Path2Models BMID000000141050: Tropane, piperidine and pyridine alkaloid biosynthesis
Organism: Clostridium kluyveri (strain NBRC 12016)
2 reactions and 8 genes.
The model assigns no subsystems; reactions are grouped by the KEGG pathway of their KEGG reaction, so a group may be only a fragment of its pathway. Arrows are two-way because the pipeline did not curate directions.

1. L-Phenylalanine:2-oxoglutarate aminotransferase, EC 2.6.1.1, 2.6.1.24, 2.6.1.42, 2.6.1.5, 2.6.1.57, 2.6.1.58, 2.6.1.60, 2.6.1.7, 2.6.1.9
   2-oxoglutarate + L-phenylalanine <=> keto-phenylpyruvate + L-glutamate  (intracellular)
   Genes: CKR_1192 or CKR_0802 or CKR_1346 or CKR_1460 or MetaCyc_GJNQ_655_MONOMER or MetaCyc_GJNQ_838_MONOMER or MetaCyc_GJNQ_1391_MONOMER or MetaCyc_GJNQ_1505_MONOMER
   KEGG R00694

2. L-phenylalanine:pyruvate aminotransferase, EC 2.6.1.58
   pyruvate + L-phenylalanine <=> keto-phenylpyruvate + L-alanine zwitterion  (intracellular)
   Genes: CKR_0802 or CKR_1192 or CKR_1346 or CKR_1460
   KEGG R00692

Genes: CKR_1192, CKR_0802, CKR_1346, CKR_1460, MetaCyc_GJNQ_655_MONOMER, MetaCyc_GJNQ_838_MONOMER, MetaCyc_GJNQ_1391_MONOMER, MetaCyc_GJNQ_1505_MONOMER